CoA synthesis in Acinetobacter baumannii AB 2008 23 01 01 7
Subsystem of AGORA2 Acinetobacter baumannii AB 2008 23 01 01 7, a genome-scale metabolic model of Acinetobacter baumannii AB 2008 23 01 01 7, version 2.01. It holds 11 reactions and 8 genes.

- apoprotein + Coenzyme A -> acyl carrier protein + proton + adenosine 3,5-bismonophosphate(4-) in the cytosol. acyl-carrier protein synthase (EC 2.7.8.7), no gene assigned.
- 3-methyl-2-oxobutanoate + Water + 5,10-Methylenetetrahydrofolate -> 2-Dehydropantoate + 5,6,7,8-Tetrahydrofolate in the cytosol. 3-methyl-2-oxobutanoate hydroxymethyltransferase (EC 2.1.2.11), encoded by 1221261.3.875.peg.
- 2-Dehydropantoate + proton + Nicotinamide adenine dinucleotide phosphate - reduced <-> Nicotinamide adenine dinucleotide phosphate + (R)-Pantoate in the cytosol. 2 dehydropantoate 2 reductase (EC 1.1.1.169), encoded by B757_RS0104665.
- beta-alanine + ATP + (R)-Pantoate -> AMP + proton + (R)-Pantothenate + Diphosphate in the cytosol. pantothenate synthase (EC 6.3.2.1), encoded by 1221261.3.874.peg.
- ATP + (R)-Pantothenate -> D-4-Phosphopantothenate + ADP + proton in the cytosol. Pantothenate Kinase (EC 2.7.1.33), encoded by 1221261.3.3062_9.peg.
- D-4-Phosphopantothenate + ATP + L-cysteine -> N-((R)-4-Phosphopantothenoyl)-L-cysteine + AMP + proton + Diphosphate in the cytosol. Phosphopantothenate-Cysteine Ligase (EC 6.3.2.-, 6.3.2.5), encoded by B757_RS0106365.
- N-((R)-4-Phosphopantothenoyl)-L-cysteine + proton -> Carbon dioxide + Pantetheine 4-phosphate in the cytosol. Phosphopantothenoylcysteine Decarboxylase (EC 4.1.1.36), encoded by 1221261.3.1250.peg.
- ATP + proton + Pantetheine 4-phosphate -> Dephospho-CoA + Diphosphate in the cytosol. Phosphopantetheine Adenylyltransferase (Ec 2.7.7.3), encoded by 1221261.3.146_15.peg.
- ATP + Dephospho-CoA -> ADP + Coenzyme A + proton in the cytosol. Dephospho Coenzyme A Kinase (EC 2.7.1.24), encoded by 1221261.3.518_12.peg.
- ATP + pantetheine <-> ADP + proton + Pantetheine 4-phosphate in the cytosol. ATP:Pantothenate 4-Phosphotransferase (EC 2.7.1.33), encoded by 1221261.3.3062_9.peg.
- D-4-Phosphopantothenate + CTP + L-cysteine -> N-((R)-4-Phosphopantothenoyl)-L-cysteine + CMP + proton + Diphosphate in the cytosol. (R)-4-Phosphopantothenate:L-Cysteine Ligase Ec:6.3.2.5, encoded by 1221261.3.1250.peg.

Genes: 1221261.3.518_12.peg, B757_RS0104665, 1221261.3.875.peg, 1221261.3.874.peg, 1221261.3.3062_9.peg, 1221261.3.1250.peg, B757_RS0106365, 1221261.3.146_15.peg